One subsystem of AGORA2 Staphylococcus aureus M0455, a genome-scale metabolic model of Staphylococcus aureus M0455, version 2.01: 24 reactions and 18 genes.

1. 4-amino-4-deoxychorismate synthase, EC 2.6.1.85
   chorismate + L-glutamine -> 4-amino-4-deoxychorismate + L-glutamate  (cytosol)
   Genes: 1224931.3.232_21.peg or 1224931.3.233_22.peg
   MetaNetX MNXR30623

2. 4-aminobenzoate synthase, EC 4.1.3.38
   4-amino-4-deoxychorismate -> 4-Aminobenzoate + proton + Pyruvate  (cytosol)
   Genes: 1224931.3.233_22.peg or 1224931.3.234.peg
   MetaNetX MNXR467

3. dihydropteroate synthase, EC 2.5.1.15
   2-Amino-4-hydroxy-6-hydroxymethyl-7,8-dihydropteridine + 4-Aminobenzoate -> Dihydropteroate + Water  (cytosol)
   Genes: B964_RS04035
   MetaNetX MNXR1587

4. dihydrofolate synthase, EC 6.3.2.12
   ATP + Dihydropteroate + L-glutamate -> ADP + 7,8-Dihydrofolate + proton + hydrogenphosphate  (cytosol)
   Genes: 1224931.3.1159_11_19.peg
   MetaNetX MNXR32670

5. dihydrofolate reductase, EC 1.5.1.3
   7,8-Dihydrofolate + Nicotinamide adenine dinucleotide phosphate <-> Folate + Nicotinamide adenine dinucleotide phosphate - reduced  (cytosol)
   Genes: B964_RS08435
   MetaNetX MNXR2269

6. Dihydrofolate Reductase, EC 1.5.1.3
   7,8-Dihydrofolate + proton + Nicotinamide adenine dinucleotide phosphate - reduced <-> Nicotinamide adenine dinucleotide phosphate + 5,6,7,8-Tetrahydrofolate  (cytosol)
   Genes: 1224931.3.914_12.peg
   Rhea 15012; KEGG R00939; MetaNetX MNXR97401

7. TetrahydrofolateL-glutamate gamma-ligase (ADP-forming), EC 6.3.2.17
   ATP + L-glutamate + 5,6,7,8-Tetrahydrofolate -> ADP + proton + hydrogenphosphate + Tetrahydrofolyl-[Glu](2)  (cytosol)
   Genes: 1224931.3.1159_11_19.peg
   MetaNetX MNXR82872

8. Formate-Tetrahydrofolate Ligase, EC 6.3.2.17
   ATP + Formate + 5,6,7,8-Tetrahydrofolate -> 10-Formyltetrahydrofolate + ADP + hydrogenphosphate  (cytosol)
   Genes: B964_RS09950
   MetaNetX MNXR2319

9. Folylpolyglutamate Synthetase (10Fthf), EC 6.3.2.17
   10-Formyltetrahydrofolate + ATP + 4 L-glutamate -> 10-formyltetrahydrofolate-[Glu](5) + ADP + 3 Water + proton + hydrogenphosphate  (cytosol)
   Genes: B964_RS09615 and B964_RS09615
   MetaNetX MNXR81305

10. Methenyltetrahydrofolate Cyclohydrolase, EC 3.5.4.9
   Water + 5,10-Methenyltetrahydrofolate <-> 10-Formyltetrahydrofolate + proton  (cytosol)
   Genes: B964_RS09950 or (B964_RS06330 and B964_RS06330)
   Rhea 23703; KEGG R01655; MetaNetX MNXR101748

11. dihydropteroate synthase, EC 2.5.1.15
   2-Amino-4-hydroxy-6-hydroxymethyl-7,8-dihydropteridine diphosphate + 4-Aminobenzoate -> Dihydropteroate + Diphosphate  (cytosol)
   Genes: 1224931.3.35.peg
   MetaNetX MNXR69004

12. alkaline phosphatase (Dihydroneopterin), EC 3.1.3.1
   7,8-dihydroneopterin 3-triphosphate(4-) + 3 Water -> Dihydroneopterin + 2 proton + 3 hydrogenphosphate  (cytosol)
   Genes: B964_RS14085
   MetaNetX MNXR603

13. dihydroneopterin aldolase, EC 4.1.2.25
   Dihydroneopterin -> 2-Amino-4-hydroxy-6-hydroxymethyl-7,8-dihydropteridine + glycolaldehyde  (cytosol)
   Genes: 1224931.3.36_7.peg
   MetaNetX MNXR1567

14. 2-amino-4-hydroxy-6-hydroxymethyldihydropteridine diphosphokinase, EC 2.7.6.3
   2-Amino-4-hydroxy-6-hydroxymethyl-7,8-dihydropteridine + ATP -> 2-Amino-4-hydroxy-6-hydroxymethyl-7,8-dihydropteridine diphosphate + AMP + proton  (cytosol)
   Genes: 1224931.3.37.peg
   MetaNetX MNXR55638

15. Meso-diaminopimelate D-dehydrogenase, EC 1.4.1.16
   meso-2,6-Diaminoheptanedioate + Water + Nicotinamide adenine dinucleotide phosphate <-> proton + L-2-Amino-6-oxopimelate + Nicotinamide adenine dinucleotide phosphate - reduced + Ammonium  (cytosol)
   Genes: 1224931.3.889.peg
   MetaNetX MNXR93769

16. Dihydroneopterin triphosphate pyrophosphatase, EC 3.6.1.-
   7,8-dihydroneopterin 3-triphosphate(4-) + Water -> Dihydroneopterin monophosphate + proton + Diphosphate  (cytosol)
   MetaNetX MNXR1717

17. Dihydroneopterin monophosphate dephosphorylase, EC 3.6.1.-
   Dihydroneopterin monophosphate + Water -> Dihydroneopterin + hydrogenphosphate  (cytosol)
   MetaNetX MNXR1716

18. 5-Formethyltetrahydrofolate Cyclo-Ligase, EC 6.3.3.2
   5-formyltetrahydrofolate(2-) + ATP -> ADP + 5,10-Methenyltetrahydrofolate + hydrogenphosphate  (cytosol)
   Genes: B964_RS09025
   Rhea 10491; KEGG R02301; MetaNetX MNXR99668

19. Methylenetetrahydrofolate Dehydrogenase (NADP), EC 1.5.1.5
   5,10-Methylenetetrahydrofolate + Nicotinamide adenine dinucleotide phosphate <-> 5,10-Methenyltetrahydrofolate + Nicotinamide adenine dinucleotide phosphate - reduced  (cytosol)
   Genes: B964_RS06330 and B964_RS06330
   Rhea 22815; KEGG R01220; MetaNetX MNXR101749

20. methylenetetrahydrofolate reductase NADPH2, EC 1.5.1.20
   5-Methyltetrahydrofolate + Nicotinamide adenine dinucleotide phosphate <-> 2 proton + 5,10-Methylenetetrahydrofolate + Nicotinamide adenine dinucleotide phosphate - reduced  (cytosol)
   Genes: B964_RS15970
   MetaNetX MNXR3645

21. GTP 7, 8-8, 9-Dihydrolase, EC 3.5.4.16
   GTP + Water -> Formamidopyrimidine nucleoside triphosphate  (cytosol)
   Genes: B964_RS04360
   MetaNetX MNXR2834

22. Formamidopyrimidine Nucleoside Triphosphate 7, 8-8, 9-Dihydrolase, EC 3.5.4.16
   Formamidopyrimidine nucleoside triphosphate + Water -> 2,5-Diaminopyrimidine nucleoside triphosphate + Formate + proton  (cytosol)
   Genes: B964_RS04360
   MetaNetX MNXR85297

23. GTP 7, 8-8, 9-Dihydrolase, EC 3.5.4.16
   2,5-Diaminopyrimidine nucleoside triphosphate -> 2,5-Diamino-6-(5-triphosphoryl-3,4-trihydroxy-2-oxopentyl)- amino-4-oxopyrimidine  (cytosol)
   Genes: B964_RS04360
   MetaNetX MNXR74388

24. 2-Amino-4-Hydroxy-6- (Erythro-1, 2, 3-Trihydroxypropyl) Dihydropteridine Triphosphate 7, 8-8, 9-Dihydrolase, EC 3.5.4.16
   7,8-dihydroneopterin 3-triphosphate(4-) + Water -> 2,5-Diamino-6-(5-triphosphoryl-3,4-trihydroxy-2-oxopentyl)- amino-4-oxopyrimidine  (cytosol)
   Genes: B964_RS04360
   MetaNetX MNXR74304

Subsystem: Folate metabolism